reconB (resendislab/Modeling_Heterogeneity_Cancer_Metabolism_MICOM): genome-scale metabolic model of Homo sapiens
File cobraB_Jan3_NormalObj.xml in the GitHub repository resendislab/Modeling_Heterogeneity_Cancer_Metabolism_MICOM.

The model has 728 reactions, 693 metabolites and 355 genes. Metabolites by compartment: cytoplasm 292, mitochondrion 115, extracellular space 81, boundary 79, endoplasmic reticulum 72, peroxisome 38, nucleus 11, lysosome 4, mitochondrial intermembrane space 1.

Subsystems (reactions, genes):
- Reactions with no subsystem: 118, 28
- Exchange/demand reaction: 77, 0
- Transport, extracellular: 75, 36
- Transport, mitochondrial: 49, 13
- Nucleotide interconversion: 43, 38
- Fatty acid oxidation: 40, 19
- Cholesterol metabolism: 28, 18
- Transport, endoplasmic reticular: 25, 0
- Transport, peroxisomal: 21, 2
- Glycerophospholipid metabolism: 18, 26
- Pentose phosphate pathway: 15, 9
- Glycolysis/gluconeogenesis: 12, 24
- Androgen and estrogen synthesis and metabolism: 12, 5
- Eicosanoid metabolism: 12, 5
- Glycine, serine, alanine and threonine metabolism: 11, 6
- Tyrosine metabolism: 10, 11
- Sphingolipid metabolism: 9, 6
- Purine synthesis: 9, 5
- Pyrimidine synthesis: 9, 4
- Vitamin A metabolism: 9, 8
- Transport, nuclear: 9, 0
- Tryptophan metabolism: 7, 9
- Fatty acid synthesis: 7, 5
- Squalene and cholesterol synthesis: 6, 7
- Glutamate metabolism: 5, 7
- Glyoxylate and dicarboxylate metabolism: 5, 14
- Bile acid synthesis: 5, 4
- Purine catabolism: 5, 5
- Exchange and demand reactions: 4, 0
- Alanine and aspartate metabolism: 4, 3
- N-glycan synthesis: 4, 0
- Folate metabolism: 4, 3
- Galactose metabolism: 4, 4
- Oxidative phosphorylation: 4, 25
- Transport, lysosomal: 4, 0
- Taurine and hypotaurine metabolism: 3, 4
- Pyruvate metabolism: 3, 1
- Urea cycle: 3, 4
- Methionine and cysteine metabolism: 3, 2
- Citric acid cycle: 3, 5
- Arginine and Proline Metabolism: 3, 1
- NAD metabolism: 3, 3
- Pyrimidine catabolism: 2, 2
- Propanoate metabolism: 2, 1
- Nucleotide salvage pathway: 2, 2
- Triacylglycerol synthesis: 2, 8
- R group synthesis: 2, 0
- D-alanine metabolism: 2, 1
- Fructose and mannose metabolism: 2, 3
- Glutathione metabolism: 2, 6
- Miscellaneous: 2, 12
- C5-branched dibasic acid metabolism: 2, 0
- Arachidonic acid metabolism: 2, 5
- Cytochrome metabolism: 1, 1
- Histidine metabolism: 1, 2
- Inositol phosphate metabolism: 1, 1
- Glycosphingolipid metabolism: 1, 0
- Phosphatidylinositol phosphate metabolism: 1, 1
- Vitamin B2 metabolism: 1, 0

Biomass reaction protein component of biomass: 0.71619 L-alanine + 0.508867 L-argininium(1+) + 0.395779 L-asparagine + 0.499448 L-aspartate(1-) + 0.0659646 L-cysteine + 0.461756 L-glutamine + 0.546558 L-glutamate(1-) + 0.7633 glycine + 0.179051 L-histidine + 0.405212 L-isoleucine + 0.77272 L-leucine + 0.838683 L-lysinium(1+) + 0.216742 L-methionine + 0.367521 L-phenylalanine + 0.584249 L-proline + 0.555992 L-serine + 0.442904 L-threonine + 0.018847 L-tryptophan + 0.226161 L-tyrosine + 0.499448 L-valine + 29.2504 ATP(4-) + 29.2504 water => protein component of biomass + 29.2504 ADP(3-) + 29.2504 hydrogenphosphate + 29.2504 proton

Biomass reaction lipid component of biomass: 0.21032 cholesterol + 0.120186 cardiolipin + 0.240361 1-phosphatidyl-1D-myo-inositol(1-) + 1.59237 phosphatidylcholine + 0.570866 phosphatidylethanolamine + 0.0300412 phosphatidylglycerol(1-) + 0.180268 sphingomyelin d18:1(1+) + 0.0600928 phosphatidyl-L-serine(1-) => lipid component of biomass